Gut microbiome atlas model msp_0207: Reactions with no subsystem (part 3 of 3)
Organism: [Roseburia] sp. CAG:380 (metagenomic species pangenome msp_0207)
513 reactions.

343. rxn06285, EC 2.1.1.72
   S-Adenosyl-L-methionine + DNA adenine => S-Adenosyl-homocysteine + H+ + DNA 6-methylaminopurine  (cytosol)

344. tRNA-uridine uracilmutase, EC 5.4.99.12
   tRNA uridine => tRNA pseudouridine  (cytosol)

345. alpha-L-fucoside fucohydrolase, EC 3.2.1.51
   H2O + alpha-L-Fucoside => Alcohol + L-Fucose  (cytosol)

346. (3R)-3-Hydroxyacyl-CoA hydro-lyase, EC 4.2.1.17
   (R)-3-Hydroxyacyl-CoA <=> H2O + cis-2,3-Dehydroacyl-CoA  (cytosol)

347. rxn06394, EC 3.2.1.18
   H2O + GM3 => Neu5Ac + LacCer  (cytosol)

348. tRNA-guanine:queuine tRNA-ribosyltransferase, EC 2.4.2.29
   Base Q + tRNA guanine => H+ + Guanine + tRNA queuine  (cytosol)

349. Monoamide of a dicarboxylic acid amidohydrolase, EC 3.5.1.3
   H2O + Monoamide of a dicarboxylic acid => NH3 + Dicarboxylate  (cytosol)

350. UDPglucose:poly(glycerol-phosphate) alpha-D-glucosyltransferase, EC 2.4.1.52
   UDP-glucose + (Glycerophosphate)n <=> UDP + alpha-D-Glucosylpoly(glycerol phosphate)  (cytosol)

351. S-(2-Hydroxyacyl)glutathione hydrolase, EC 3.1.2.6
   H2O + S-(2-Hydroxyacyl)glutathione => GSH + 2-Hydroxy carboxylate  (cytosol)

352. arsenate reductase, EC 1.20.4.1
   2 GSH + 2 H+ + Arsenate <=> H2O + Oxidized glutathione + Arsenite  (cytosol)

353. S-Adenosyl-L-methionine:protein-L-isoaspartate O-methyltransferase, EC 2.1.1.77
   S-Adenosyl-L-methionine + Protein L-isoaspartate => S-Adenosyl-homocysteine + Protein L-isoaspartate methyl ester  (cytosol)

354. Aminoacyl-tRNA aminoacylhydrolase, EC 3.1.1.29
   H2O + N-Substituted aminoacyl-tRNA => H+ + tRNA + N-Substituted amino acid  (cytosol)

355. Digalactosyl-diacylglycerol galactohydrolase, EC 3.2.1.22
   H2O + DGDG => Galactose + MGDG  (cytosol)

356. UDP-N-acetyl-D-glucosamine:N-acetyl-D-glucosaminyl diphosphodolichol, EC 2.4.1.141
   UDP-N-acetylglucosamine + N-Acetyl-D-glucosaminyldiphosphodolichol <=> UDP + Chitobiosyldiphosphodolichol  (cytosol)

357. rxn06760, EC 3.2.1.18
   H2O + GD1a => Neu5Ac + GM1  (cytosol)

358. D-Galactosyl-N-acetyl-D-galactosaminyl-(N-acetylneuraminyl)-D-, EC 3.2.1.23
   H2O + GM1 => Galactose + GM2  (cytosol)

359. rxn06752, EC 3.2.1.18
   H2O + GM2 => Neu5Ac + GA2  (cytosol)

360. Cyanoglycoside glucohydrolase, EC 3.2.1.21
   H2O + Cyanoglycoside => D-Glucose + Cyanohydrin  (cytosol)

361. rxn06889, EC 1.1.1.1
   cis-3-Chloro-2-propene-1-ol => 2 H+ + cis-3-Chloroallyl aldehyde  (cytosol)

362. rubredoxin:superoxide oxidoreductase, EC 1.15.1.2
   2 H+ + O2- + Reduced rubredoxin <=> H2O2 + Oxidized rubredoxin  (cytosol)

363. rxn07056, EC 3.5.1.1, 3.5.1.2, 3.5.1.3, 3.5.1.4, 3.5.1.5, 3.5.1.6, 3.5.1.12, 3.5.1.19, 3.5.1.20, 3.5.1.29, 3.5.1.30, 3.5.1.35, 3.5.1.38, 3.5.1.42, 3.5.1.43, 3.5.1.44
   H2O + Amide => NH3 + Carboxylic acid  (cytosol)

364. rxn07059, EC 3.5.3.5, 3.5.3.6, 3.5.3.9, 3.5.3.12, 3.5.3.13
   NH3 + Amide => H2O + H+ + Amidines  (cytosol)

365. NADH:quinone oxidoreductase, EC 1.6.5.2
   NADH + H+ + Chinone => NAD + Quinol  (cytosol)

366. rxn07846, EC 4.6.1.-
   2 GTP <=> 2 PPi + cdiGMP  (cytosol)

367. 3-oxoacyl-[acyl-carrier-protein] reductase (n-C12:1), EC 1.1.1.100
   NADPH + H+ + 3-oxo-cis-dodec-5-enoyl-[acyl-carrier protein] => NADP + (R)-3-hydroxy-cis-dodec-5-enoyl-[acyl-carrier protein]  (cytosol)

368. 3-oxoacyl-[acyl-carrier-protein] reductase (n-C14:1), EC 1.1.1.100
   NADPH + H+ + 3-oxo-cis-myristol-7-eoyl-[acyl-carrier protein] => NADP + (R)-3-hydroxy-cis-myristol-7-eoyl-[acyl-carrier protein]  (cytosol)

369. 3-oxoacyl-[acyl-carrier-protein] reductase (n-C16:1), EC 1.1.1.100
   NADPH + H+ + 3-oxo-cis-palm-9-eoyl-[acyl-carrier protein] => NADP + (R)-3-hydroxy-cis-palm-9-eoyl-[acyl-carrier protein]  (cytosol)

370. 3-oxoacyl-[acyl-carrier-protein] reductase (n-C18:0), EC 1.1.1.100
   NADPH + H+ + 3-Oxooctadecanoyl-[acyl-carrier protein] => NADP + R-3-Hydroxyoctadecanoyl-acyl-carrierprotein-  (cytosol)

371. 3-oxoacyl-[acyl-carrier-protein] reductase (n-C18:1), EC 1.1.1.100
   NADPH + H+ + 3-oxo-cis-vacc-11-enoyl-[acyl-carrier protein] => NADP + (R)-3-hydroxy-cis-vacc-11-enoyl-[acyl-carrier protein]  (cytosol)

372. 3-oxoacyl-[acyl-carrier-protein] reductase (n-C4:0), EC 1.1.1.100
   NADPH + H+ + Acetoacetyl-ACP => NADP + (R)-3-Hydroxyacyl-[acyl-carrier protein]  (cytosol)

373. Biotin synthase, EC 2.8.1.6
   S-Adenosyl-L-methionine + S + Dethiobiotin => L-Methionine + H+ + BIOT + 5'-Deoxyadenosine  (cytosol)

374. enoyl-[acyl-carrier-protein] reductase (NADH) (n-C12:1), EC 1.3.1.9
   NADH + H+ + trans-3-cis-5-dodecenoyl-[acyl-carrier protein] => NAD + cis-dodec-5-enoyl-[acyl-carrier protein]  (cytosol)

375. enoyl-[acyl-carrier-protein] reductase (NADH) (n-C14:1), EC 1.3.1.9
   NADH + H+ + trans-3-cis-7-myristoleoyl-[acyl-carrier protein] => NAD + Tetradecenoyl-ACP  (cytosol)

376. enoyl-[acyl-carrier-protein] reductase (NADH) (n-C16:1), EC 1.3.1.9
   NADH + H+ + trans-3-cis-9-palmitoleoyl-[acyl-carrier protein] => NAD + Hexadecenoyl-ACP  (cytosol)

377. enoyl-[acyl-carrier-protein] reductase (NADH) (n-C18:0), EC 1.3.1.9
   NADH + H+ + trans-octadec-2-enoyl-[acyl-carrier protein] => NAD + Octadecanoyl-ACP  (cytosol)

378. enoyl-[acyl-carrier-protein] reductase (NADH) (n-C18:1), EC 1.3.1.9
   NADH + H+ + trans-3-cis-11-vacceoyl-[acyl-carrier protein] => NAD + Octadecenoyl-ACP  (cytosol)

379. 3-hydroxyacyl-CoA dehydratase (3-hydroxyoctadecanoyl-CoA), EC 4.2.1.17
   H2O + (2E)-Octadecenoyl-CoA => (S)-3-Hydroxyoctadecanoyl-CoA  (cytosol)

380. fatty-acid-CoA ligase (decanoate transport via vectoral Co-A coupling), EC 6.2.1.3
   ATP + CoA + H+ + Decanoate => PPi + AMP + Decanoyl-CoA  (cytosol)

381. fatty-acid-CoA ligase (hexanoate transport via vectoral Co-A coupling), EC 6.2.1.3
   ATP + CoA + H+ + Hexanoate => PPi + AMP + Hexanoyl-CoA  (cytosol)

382. fatty-acid-CoA ligase (octanoate transport via vectoral Co-A coupling), EC 6.2.1.3
   ATP + CoA + H+ + octanoate => PPi + AMP + Octanoyl-CoA  (cytosol)

383. Glycerophosphodiester phosphodiesterase (Glycerophosphoserine), EC 3.1.4.46
   H2O + Glycerophosphoserine => L-Serine + Glycerol-3-phosphate  (cytosol)

384. Lysophospholipase L1 (2-acylglycerophosphoethanolamine, n-C12:0) (periplasm), EC 3.1.1.5
   H2O + 1-Acyl-sn-glycero-3-phosphoethanolamine dodecanoyl => H+ + Glycerophosphoethanolamine + ddca  (cytosol)

385. Lysophospholipase L1 (2-acylglycerophosphoethanolamine, n-C14:0) (periplasm), EC 3.1.1.5
   H2O + 1-Acyl-sn-glycero-3-phosphoethanolamine tetradecanoyl => H+ + Glycerophosphoethanolamine + Myristic acid  (cytosol)

386. Lysophospholipase L1 (2-acylglycerophosphoethanolamine, n-C14:1) (periplasm), EC 3.1.1.5
   H2O + 1-Acyl-sn-glycero-3-phosphoethanolamine tetradec-7-enoyl => H+ + Glycerophosphoethanolamine + tetradecenoate  (cytosol)

387. Lysophospholipase L1 (2-acylglycerophosphoethanolamine, n-C16:0) (periplasm), EC 3.1.1.5
   H2O + 1-Acyl-sn-glycero-3-phosphoethanolamine hexadecanoyl => H+ + Palmitate + Glycerophosphoethanolamine  (cytosol)

388. Lysophospholipase L1 (2-acylglycerophosphoethanolamine, n-C16:1) (periplasm), EC 3.1.1.5
   H2O + 1-Acyl-sn-glycero-3-phosphoethanolamine hexadec-9-enoyl => H+ + Glycerophosphoethanolamine + hexadecenoate  (cytosol)

389. Lysophospholipase L1 (2-acylglycerophosphoethanolamine, n-C18:0) (periplasm), EC 3.1.1.5
   H2O + H+ + L-2-Lysophosphatidylethanolamine => Glycerophosphoethanolamine + ocdca  (cytosol)

390. Lysophospholipase L1 (2-acylglycerophosphoethanolamine, n-C18:1) (periplasm), EC 3.1.1.5
   H2O + L-2-Lysophosphatidylethanolamine => H+ + Glycerophosphoethanolamine + octadecenoate  (cytosol)

391. Lysophospholipase L1 (2-acylglycerophosphoglycerol, n-C12:0) (periplasm), EC 3.1.1.5
   H2O + 1-Acyl-sn-glycero-3-phosphoglycerol dodecanoyl => H+ + ddca + Glycerophosphoglycerol  (cytosol)

392. Glycerophosphodiester phosphodiesterase (Glycerophosphoglycerol), EC 3.1.4.46
   H2O + Glycerophosphoglycerol => Glycerol-3-phosphate + Glycerol  (cytosol)

393. Lysophospholipase L1 (2-acylglycerophosphoglycerol, n-C14:0) (periplasm), EC 3.1.1.5
   H2O + 1-Acyl-sn-glycero-3-phosphoglycerol tetradecanoyl => H+ + Glycerophosphoglycerol + Myristic acid  (cytosol)

394. Lysophospholipase L1 (2-acylglycerophosphoglycerol, n-C14:1) (periplasm), EC 3.1.1.5
   H2O + 1-Acyl-sn-glycero-3-phosphoglycerol tetradec-7-enoyl => H+ + Glycerophosphoglycerol + tetradecenoate  (cytosol)

395. Lysophospholipase L1 (2-acylglycerophosphoglycerol, n-C16:0) (periplasm), EC 3.1.1.5
   H2O + 1-Acyl-sn-glycero-3-phosphoglycerol hexadecanoyl => H+ + Palmitate + Glycerophosphoglycerol  (cytosol)

396. Lysophospholipase L1 (2-acylglycerophosphoglycerol, n-C16:1) (periplasm), EC 3.1.1.5
   H2O + 1-Acyl-sn-glycero-3-phosphoglycerol hexadec-9-enoyl => H+ + Glycerophosphoglycerol + hexadecenoate  (cytosol)

397. Lysophospholipase L1 (2-acylglycerophosphoglycerol, n-C18:0) (periplasm), EC 3.1.1.5
   H2O + 1-Acyl-sn-glycero-3-phosphoglycerol octadecanoyl => H+ + ocdca + Glycerophosphoglycerol  (cytosol)

398. Lysophospholipase L1 (2-acylglycerophosphoglycerol, n-C18:1) (periplasm), EC 3.1.1.5
   H2O + 1-Acyl-sn-glycero-3-phosphoglycerol octadec-11-enoyl => H+ + Glycerophosphoglycerol + octadecenoate  (cytosol)

399. Lysophospholipase L2 (2-acylglycerophosphotidate, n-C12:0), EC 3.1.1.5
   H2O + 2-dodecanoyl-sn-glycerol 3-phosphate => H+ + Glycerol-3-phosphate + ddca  (cytosol)

400. Lysophospholipase L2 (2-acylglycerophosphotidate, n-C14:0), EC 3.1.1.5
   H2O + 2-tetradecanoyl-sn-glycerol 3-phosphate => H+ + Glycerol-3-phosphate + Myristic acid  (cytosol)

401. Lysophospholipase L2 (2-acylglycerophosphotidate, n-C14:1), EC 3.1.1.5
   H2O + 2-tetradec-7-enoyl-sn-glycerol 3-phosphate => H+ + Glycerol-3-phosphate + tetradecenoate  (cytosol)

402. Lysophospholipase L2 (2-acylglycerophosphotidate, n-C16:0), EC 3.1.1.5
   H2O + 2-hexadecanoyl-sn-glycerol 3-phosphate => H+ + Glycerol-3-phosphate + Palmitate  (cytosol)

403. Lysophospholipase L2 (2-acylglycerophosphotidate, n-C16:1), EC 3.1.1.5
   H2O + 2-hexadec-9-enoyl-sn-glycerol 3-phosphate => H+ + Glycerol-3-phosphate + hexadecenoate  (cytosol)

404. Lysophospholipase L2 (2-acylglycerophosphotidate, n-C18:0), EC 3.1.1.5
   H2O + 2-octadecanoyl-sn-glycerol 3-phosphate => H+ + Glycerol-3-phosphate + ocdca  (cytosol)

405. Lysophospholipase L2 (2-acylglycerophosphotidate, n-C18:1), EC 3.1.1.5
   H2O + 2-octadec-11-enoyl-sn-glycerol 3-phosphate => H+ + Glycerol-3-phosphate + octadecenoate  (cytosol)

406. Lysophospholipase L2 (2-acylglycerophosphoethanolamine, n-C12:0), EC 3.1.1.5
   H2O + 2-Acyl-sn-glycero-3-phosphoethanolamine dodecanoyl => H+ + Glycerophosphoethanolamine + ddca  (cytosol)

407. Lysophospholipase L2 (2-acylglycerophosphoethanolamine, n-C14:0), EC 3.1.1.5
   H2O + 2-Acyl-sn-glycero-3-phosphoethanolamine tetradecanoyl => H+ + Glycerophosphoethanolamine + Myristic acid  (cytosol)

408. Lysophospholipase L2 (2-acylglycerophosphoethanolamine, n-C14:1), EC 3.1.1.5
   H2O + 2-Acyl-sn-glycero-3-phosphoethanolamine tetradec-7-enoyl => H+ + Glycerophosphoethanolamine + tetradecenoate  (cytosol)

409. Lysophospholipase L2 (2-acylglycerophosphoethanolamine, n-C16:0), EC 3.1.1.5
   H2O + 2-Acyl-sn-glycero-3-phosphoethanolamine (n-C16:0) => H+ + Palmitate + Glycerophosphoethanolamine  (cytosol)

410. Lysophospholipase L2 (2-acylglycerophosphoethanolamine, n-C16:1), EC 3.1.1.5
   H2O + 2-Acyl-sn-glycero-3-phosphoethanolamine hexadec-9-enoyl => H+ + Glycerophosphoethanolamine + hexadecenoate  (cytosol)

411. Lysophospholipase L2 (2-acylglycerophosphoethanolamine, n-C18:0), EC 3.1.1.5
   H2O + 2-Acyl-sn-glycero-3-phosphoethanolamine (n-C18:0) => H+ + Glycerophosphoethanolamine + ocdca  (cytosol)

412. Lysophospholipase L2 (2-acylglycerophosphoethanolamine, n-C18:1), EC 3.1.1.5
   H2O + 2-Acyl-sn-glycero-3-phosphoethanolamine octadec-11-enoyl => H+ + Glycerophosphoethanolamine + octadecenoate  (cytosol)

413. Lysophospholipase L2 (2-acylglycerophosphoglycerol, n-C12:0), EC 3.1.1.5
   H2O + 2-Acyl-sn-glycero-3-phosphoglycerol dodecanoyl => H+ + ddca + Glycerophosphoglycerol  (cytosol)

414. Lysophospholipase L2 (2-acylglycerophosphoglycerol, n-C14:0), EC 3.1.1.5
   H2O + 2-Acyl-sn-glycero-3-phosphoglycerol tetradecanoyl => H+ + Glycerophosphoglycerol + Myristic acid  (cytosol)

415. Lysophospholipase L2 (2-acylglycerophosphoglycerol, n-C14:1), EC 3.1.1.5
   H2O + 2-Acyl-sn-glycero-3-phosphoglycerol tetradec-7-enoyl => H+ + Glycerophosphoglycerol + tetradecenoate  (cytosol)

416. Lysophospholipase L2 (2-acylglycerophosphoglycerol, n-C16:0), EC 3.1.1.5
   H2O + 2-Acyl-sn-glycero-3-phosphoglycerol hexadecanoyl => H+ + Palmitate + Glycerophosphoglycerol  (cytosol)

417. Lysophospholipase L2 (2-acylglycerophosphoglycerol, n-C16:1), EC 3.1.1.5
   H2O + 2-Acyl-sn-glycero-3-phosphoglycerol hexadec-9-enoyl => H+ + Glycerophosphoglycerol + hexadecenoate  (cytosol)

418. Lysophospholipase L2 (2-acylglycerophosphoglycerol, n-C18:0), EC 3.1.1.5
   H2O + 2-Acyl-sn-glycero-3-phosphoglycerol octadecanoyl => H+ + ocdca + Glycerophosphoglycerol  (cytosol)

419. Lysophospholipase L2 (2-acylglycerophosphoglycerol, n-C18:1), EC 3.1.1.5
   H2O + 2-Acyl-sn-glycero-3-phosphoglycerol octadec-11-enoyl => H+ + Glycerophosphoglycerol + octadecenoate  (cytosol)

420. Lysyl-tRNA synthetase, EC 6.1.1.6
   ATP + L-Lysine + H+ + tRNA(Lys) => PPi + AMP + L-Lysine-tRNA (Lys)  (cytosol)

421. murein L,D-carboxypeptidase (murein5px4p) (periplasm), EC 3.4.17.13
   H2O + two disacharide linked murein units, pentapeptide crosslinked tetrapeptide (A2pm->D-ala) (middle of chain) <=> Ala-Ala + two disacharide linked murein units, tripeptide crosslinked tetrapeptide (A2pm->D-ala) (middle of chain)  (cytosol)

422. murein L,D-carboxypeptidase (murein5p5p) (periplasm), EC 3.4.17.13
   H2O + two linked disacharide pentapeptide murein units (uncrosslinked, middle of chain) <=> Ala-Ala + two linked disacharide pentapeptide and tripeptide murein units (uncrosslinked, middle of chain)  (cytosol)

423. murein L,D-carboxypeptidase (murein5px3p) (periplasm), EC 3.4.17.13
   H2O + two disacharide linked murein units, pentapeptide corsslinked tripeptide (A2pm->A2pm) (middle of chain) <=> Ala-Ala + two disacharide linked murein units, tripeptide crosslinked tripeptide (A2pm->A2pm) (middle of chain)  (cytosol)

424. 5'-nucleotidase (dIMP), EC 3.1.3.5
   H2O + dIMP => Phosphate + H+ + Deoxyinosine  (cytosol)

425. Nucleoside triphosphate tripolyhydrolase, EC 3.1.5.1
   H2O + GTP => H+ + Guanosine + Triphosphate  (cytosol)

426. phosphoadenylyl-sulfate reductase (glutaredoxin), EC 1.8.4.8
   3-phosphoadenylylsulfate + glutaredoxin (reduced) => Adenosine 3-5-bisphosphate + Sulfite + glutaredoxin (oxidized)  (cytosol)

427. Adenosine 3',5'-bisphosphate 3'(2')-phosphohydrolase, EC 3.1.3.7
   H2O + Adenosine 3-5-bisphosphate => Phosphate + AMP + H+  (cytosol)

428. polyphosphate kinase, EC 2.7.4.1
   ATP + Phosphate + H+ <=> ADP + PPi  (cytosol)

429. Sulfate adenyltransferase, EC 2.7.7.4
   H2O + ATP + GTP + Sulfate => Phosphate + PPi + GDP + APS  (cytosol)

430. UDP-N-acetyl-D-glucosamine pyrophosphohydrolase (periplasm), EC 3.6.1.45
   H2O + UDP-N-acetylglucosamine => UMP + N-Acetyl-D-glucosamine1-phosphate  (cytosol)

431. N-acetyl-D-glucosamine 1-phosphatase (periplasm), EC 3.1.3.10
   H2O + N-Acetyl-D-glucosamine1-phosphate => Phosphate + H+ + N-Acetyl-D-glucosamine  (cytosol)

432. UDPgalactose pyrophosphohydrolase, EC 3.6.1.45
   H2O + UDP-galactose => UMP + D-Galactose 1-phosphate  (cytosol)

433. D-galactose 1-phosphatase, EC 3.1.3.10
   H2O + D-Galactose 1-phosphate => Phosphate + H+ + Galactose  (cytosol)

434. UDP-D-glucuronate pyrophosphohydrolase (periplasm), EC 3.6.1.45
   H2O + UDPglucuronate => UMP + D-Glucuronate 1-phosphate  (cytosol)

435. L-sorbitol dehydrogenase (L-sorbose-producing), EC 1.1.1.14
   NADH + H+ + L-Sorbose => NAD + D-Gulitol  (cytosol)

436. 1,4-alpha-glucan branching enzyme, EC 2.4.1.18
   Amylose <=> Glycogen  (cytosol)

437. cpd00155 phosphorylase, EC 2.4.1.1
   Phosphate + H+ + Glycogen <=> Glucose-1-phosphate + glycogen(n-1)  (cytosol)

438. glycogen phosphorylase, EC 2.4.1.1
   Phosphate + H+ + branching glycogen <=> Glucose-1-phosphate + glycogen(n-1)branch  (cytosol)

439. glycogen synthase (ADPGlc), EC 2.4.1.21
   ADPglucose + glycogen(n-1) <=> ADP + Glycogen  (cytosol)

440. 1,4-alpha-glucan branching enzyme (glycogen -> bglycogen), EC 2.4.1.18
   Glycogen <=> branching glycogen  (cytosol)

441. glutamate-5-semialdehyde dehydrogenase, EC 1.2.1.41
   NADH + L-Glutamyl 5-phosphate <=> NAD + Phosphate + L-Glutamate5-semialdehyde  (cytosol)

442. fatty-acid--CoA ligase (n-C26:0), peroxisomal, EC 6.2.1.3
   ATP + CoA + H+ + hexacosanoate => PPi + AMP + Hexacosanoyl-CoA  (cytosol)

443. fatty-acid--CoA ligase (n-C24:0), peroxisomal, EC 6.2.1.3
   ATP + CoA + H+ + tetracosanoate => PPi + AMP + Lignoceroyl-CoA  (cytosol)

444. fatty-acid--CoA ligase (octadecynoate), EC 6.2.1.3
   ATP + CoA + H+ + octadecynoate => PPi + AMP + Octadecynoyl-CoA  (cytosol)

445. 3-hydroxyacyl-CoA dehydratase (3-hydroxyhexacosyl-CoA), peroxisomal, EC 4.2.1.17
   H2O + trans-Hexacos-2-enoyl-CoA <=> (S)-3-Hydroxyhexacosyl-CoA  (cytosol)

446. biotin synthase, EC 2.8.1.6
   S + Dethiobiotin => 2 H+ + BIOT  (cytosol)

447. 4-amino-5-hydroxymethyl-2-methylpyrimidine synthetase
   AIR => Phosphate + Glycolaldehyde + Toxopyrimidine  (cytosol)

448. cytosine 5-methyltransferase, EC 2.1.1.37
   S-Adenosyl-L-methionine + Cytosine => S-Adenosyl-homocysteine + H+ + 5-Methylcytosine  (cytosol)

449. dihydroxy-acid dehydratase (2,3-dihydroxy-3-methylpentanoate), EC 4.2.1.9
   2,3-Dihydroxy-3-methylvalerate => H2O + (R)-2-Oxo-3-methylpentanoate  (cytosol)

450. alpha-amylase, EC 3.2.1.1
   Starch <=> Dextrin  (cytosol)

451. alpha-N-arabinofuranosidase, EC 3.2.1.55
   2 H2O + Arabinan <=> 3 L-Arabinose  (cytosol)

452. xylan 1,4-beta-xylosidase, EC 3.2.1.37
   H2O + 1,4-beta-D-Xylan <=> Xylose  (cytosol)

453. fatty-acid--CoA ligase (Iso-C16:1), EC 6.2.1.3
   ATP + CoA + Fatty acid (Iso-C16:1) => PPi + AMP + Iso-C16:1 CoA  (cytosol)

454. fatty-acid--CoA ligase (anteiso-C17:1), EC 6.2.1.3
   ATP + CoA + Fatty acid (Anteiso-C17:1) => PPi + AMP + Anteiso-C17:1 CoA  (cytosol)

455. fatty-acid--CoA ligase (Iso-C17:1), EC 6.2.1.3
   ATP + CoA + Fatty acid (Iso-C17:1) => PPi + AMP + Iso-C17:1 CoA  (cytosol)

456. dCMP deaminase (CMP), EC 3.5.4.12
   H2O + CMP + H+ => NH3 + UMP  (cytosol)

457. NAD kinase (GTP), EC 2.7.1.23
   NAD + GTP => NADP + GDP  (cytosol)

458. NAD kinase (dGTP), EC 2.7.1.23
   NAD + dGTP => NADP + dGDP  (cytosol)

459. NAD kinase (dTTP), EC 2.7.1.23
   NAD + TTP => NADP + dTDP  (cytosol)

460. cob(I)alamin adenosyltransferase, EC 2.5.1.17
   H2O + ATP + Cbl <=> Phosphate + PPi + Calomide  (cytosol)

461. Phosphatidylglycerol phosphate phosphatase (Ecoli), EC 3.1.3.27
   H2O + Phosphatidylglycerophosphate => Phosphate + H+ + Phospatidylglycerol (Ecoli)  (cytosol)

462. CDP-glycerol:poly(glycerophosphate) glycerophosphotransferase, EC 2.7.8.12
   45 CDPglycerol + N-Acetyl-beta-D-mannosaminyl-1,4-N-acetyl-D- glucosaminyldiphosphoundecaprenol => 45 CMP + Prenol-45n teichoic acid  (cytosol)

463. Poly(glycerol-phosphate) alpha-glucosyltransferase, EC 2.4.1.52
   45 UDP-glucose + Prenol-45n teichoic acid => 45 UDP + Prenol-45n teichoic acid-glucose substituted  (cytosol)

464. Teichoic acid (unsubstituted) export, EC 3.6.3.40
   Prenol-45n teichoic acid + Peptidoglycan polymer (n-1 subunits) => Undecaprenylphosphate + glycerol teichoic acid (n=45), linked, unsubstituted  (cytosol)

465. Teichoic acid (D-alanine substituted) export, EC 3.6.3.40
   Prenol-45n teichoic acid-alanine substituted + Peptidoglycan polymer (n-1 subunits) => Undecaprenylphosphate + glycerol teichoic acid (n=45), linked, D-ala substituted  (cytosol)

466. isoheptadecanoyl-phosphatidylserine decarboxylase, EC 4.1.1.65
   CO2 + Diisoheptadecanoylphosphatidylethanolamine => 2 H+ + Diisoheptadecanoylphosphatidylserine  (cytosol)

467. anteisoheptadecanoyl-phosphatidylserine decarboxylase, EC 4.1.1.65
   CO2 + Dianteisoheptadecanoylphosphatidylethanolamine => 2 H+ + Dianteisoheptadecanoylphosphatidylserine  (cytosol)

468. isotetradecanoyl-phosphatidylserine decarboxylase, EC 4.1.1.65
   CO2 + Diisotetradecanoylphosphatidylethanolamine => 2 H+ + Diisotetradecanoylphosphatidylserine  (cytosol)

469. isopentadecanoyl-phosphatidylserine decarboxylase, EC 4.1.1.65
   CO2 + Diisopentadecanoylphosphatidylethanolamine => 2 H+ + Diisopentadecanoylphosphatidylserine  (cytosol)

470. anteisopentadecanoyl-phosphatidylserine decarboxylase, EC 4.1.1.65
   CO2 + Dianteisopentadecanoylphosphatidylethanolamine => 2 H+ + Dianteisopentadecanoylphosphatidylserine  (cytosol)

471. isohexadecanoyl-phosphatidylserine decarboxylase, EC 4.1.1.65
   CO2 + Diisohexadecanoylphosphatidylethanolamine => 2 H+ + Diisohexadecanoylphosphatidylserine  (cytosol)

472. palmitoyl-lipoteichoic acid synthesis (n=24), linked, unsubstituted, EC 2.7.8.12
   24 CDPglycerol + Diglucosyl-1,2 dipalmitoylglycerol => 24 CMP + Palmitoyllipoteichoic acid (n=24), linked, unsubstituted  (cytosol)

473. palmitoyl-lipoteichoic acid synthesis (n=24), linked, glucose substituted, EC 2.4.1.52
   24 UDP-glucose + Palmitoyllipoteichoic acid (n=24), linked, unsubstituted => 24 UDP + Palmitoyllipoteichoic acid (n=24), linked, glucose substituted  (cytosol)

474. myristoyl-lipoteichoic acid synthesis (n=24), linked, unsubstituted, EC 2.7.8.12
   24 CDPglycerol + Diglucosyl-1,2 dimyristoylglycerol => 24 CMP + Myristoyllipoteichoic acid (n=24), linked, unsubstituted  (cytosol)

475. myristoyl-lipoteichoic acid synthesis (n=24), linked, glucose substituted, EC 2.4.1.52
   24 UDP-glucose + Myristoyllipoteichoic acid (n=24), linked, unsubstituted => 24 UDP + Myristoyllipoteichoic acid (n=24), linked, glucose substituted  (cytosol)

476. stearoyl-lipoteichoic acid synthesis (n=24), linked, unsubstituted, EC 2.7.8.12
   24 CDPglycerol + Diglucosyl-1,2 distearoylglycerol => 24 CMP + Stearoyllipoteichoic acid (n=24), linked, unsubstituted  (cytosol)

477. stearoyl-lipoteichoic acid synthesis (n=24), linked, glucose substituted, EC 2.4.1.52
   24 UDP-glucose + Stearoyllipoteichoic acid (n=24), linked, unsubstituted => 24 UDP + Stearoyllipoteichoic acid (n=24), linked, glucose substituted  (cytosol)

478. isoheptadecanoyl-lipoteichoic acid synthesis (n=24), linked, unsubstituted, EC 2.7.8.12
   24 CDPglycerol + Diglucosyl-1,2 diisoheptadecanoylglycerol => 24 CMP + Isoheptadecanoyllipoteichoic acid (n=24), linked, unsubstituted  (cytosol)

479. isoheptadecanoyl-lipoteichoic acid synthesis (n=24), linked, glucose substituted, EC 2.4.1.52
   24 UDP-glucose + Isoheptadecanoyllipoteichoic acid (n=24), linked, unsubstituted => 24 UDP + Isoheptadecanoyllipoteichoic acid (n=24), linked, glucose substituted  (cytosol)

480. anteisoheptadecanoyl-lipoteichoic acid synthesis (n=24), linked, unsubstituted, EC 2.7.8.12
   24 CDPglycerol + Diglucosyl-1,2 dianteisoheptadecanoylglycerol => 24 CMP + Anteisoheptadecanoyllipoteichoic acid (n=24), linked, unsubstituted  (cytosol)

481. anteisoheptadecanoyl-lipoteichoic acid synthesis (n=24), linked, glucose substituted, EC 2.4.1.52
   24 UDP-glucose + Anteisoheptadecanoyllipoteichoic acid (n=24), linked, unsubstituted => 24 UDP + Anteisoheptadecanoyllipoteichoic acid (n=24), linked, glucose substituted  (cytosol)

482. isotetradecanoyl-lipoteichoic acid synthesis (n=24), linked, unsubstituted, EC 2.7.8.12
   24 CDPglycerol + Diglucosyl-1,2 diisotetradecanoylglycerol => 24 CMP + Isotetradecanoyllipoteichoic acid (n=24), linked, unsubstituted  (cytosol)

483. isotetradecanoyl-lipoteichoic acid synthesis (n=24), linked, glucose substituted, EC 2.4.1.52
   24 UDP-glucose + Isotetradecanoyllipoteichoic acid (n=24), linked, unsubstituted => 24 UDP + Isotetradecanoyllipoteichoic acid (n=24), linked, glucose substituted  (cytosol)

484. isopentadecanoyl-lipoteichoic acid synthesis (n=24), linked, unsubstituted, EC 2.7.8.12
   24 CDPglycerol + Diglucosyl-1,2 diisopentadecanoylglycerol => 24 CMP + Isopentadecanoyllipoteichoic acid (n=24), linked, unsubstituted  (cytosol)

485. isopentadecanoyl-lipoteichoic acid synthesis (n=24), linked, glucose substituted, EC 2.4.1.52
   24 UDP-glucose + Isopentadecanoyllipoteichoic acid (n=24), linked, unsubstituted => 24 UDP + Isopentadecanoyllipoteichoic acid (n=24), linked, glucose substituted  (cytosol)

486. anteisopentadecanoyl-lipoteichoic acid synthesis (n=24), linked, unsubstituted, EC 2.7.8.12
   24 CDPglycerol + Diglucosyl-1,2 dianteisopentadecanoylglycerol => 24 CMP + Anteisopentadecanoyllipoteichoic acid (n=24), linked, unsubstituted  (cytosol)

487. anteisopentadecanoyl-lipoteichoic acid synthesis (n=24), linked, glucose substituted, EC 2.4.1.52
   24 UDP-glucose + Anteisopentadecanoyllipoteichoic acid (n=24), linked, unsubstituted => 24 UDP + Anteisopentadecanoyllipoteichoic acid (n=24), linked, glucose substituted  (cytosol)

488. isohexadecanoyl-lipoteichoic acid synthesis (n=24), linked, unsubstituted, EC 2.7.8.12
   24 CDPglycerol + Diglucosyl-1,2 diisohexadecanoylglycerol => 24 CMP + Isohexadecanoyllipoteichoic acid (n=24), linked, unsubstituted  (cytosol)

489. isohexadecanoyl-lipoteichoic acid synthesis (n=24), linked, glucose substituted, EC 2.4.1.52
   24 UDP-glucose + Isohexadecanoyllipoteichoic acid (n=24), linked, unsubstituted => 24 UDP + Isohexadecanoyllipoteichoic acid (n=24), linked, glucose substituted  (cytosol)

490. fatty-acid--CoA ligase (Iso-C14:0), EC 6.2.1.3
   ATP + CoA + H+ + fa1 => PPi + AMP + Iso-C14:0 CoA  (cytosol)

491. fatty-acid--CoA ligase (anteiso-C15:0), EC 6.2.1.3
   ATP + CoA + H+ + fa4 => PPi + AMP + Anteiso-C15:0 CoA  (cytosol)

492. fatty-acid--CoA ligase (Iso-C15:0), EC 6.2.1.3
   ATP + CoA + H+ + fa3 => PPi + AMP + Iso-C15:0 CoA  (cytosol)

493. fatty-acid--CoA ligase (Iso-C16:0), EC 6.2.1.3
   ATP + CoA + H+ + fa6 => PPi + AMP + Iso-C16:0 CoA  (cytosol)

494. fatty-acid--CoA ligase (anteiso-C17:0), EC 6.2.1.3
   ATP + CoA + H+ + fa12 => PPi + AMP + Anteiso-C17:0 CoA  (cytosol)

495. fatty-acid--CoA ligase (Iso-C17:0), EC 6.2.1.3
   ATP + CoA + H+ + fa11 => PPi + AMP + Iso-C17:0 CoA  (cytosol)

496. S-Adenosyl-L-methionine:tRNA (uracil-5-)-methyltransferase, EC 2.1.1.35
   S-Adenosyl-L-methionine + tRNA uridine => S-Adenosyl-homocysteine + H+ + tRNA containing thymine  (cytosol)

497. S-Adenosyl-L-methionine:tRNA (guanine-N1-)-methyltransferase, EC 2.1.1.31
   S-Adenosyl-L-methionine + tRNA guanine => S-Adenosyl-homocysteine + H+ + tRNA containing N1-methylguanine  (cytosol)

498. S-Adenosyl-L-methionine:tRNA (guanine-N7-)-methyltransferase, EC 2.1.1.33
   S-Adenosyl-L-methionine + tRNA guanine => S-Adenosyl-homocysteine + tRNA containing N7-methylguanine  (cytosol)

499. S-Adenosyl-L-methionine:tRNA (uracil-5-)-methyltransferase, EC 2.1.1.35
   S-Adenosyl-L-methionine + tRNA UpsiC => S-Adenosyl-homocysteine + H+ + tRNA TpsiC  (cytosol)

500. ferrochelatase
   Fe2+ + Protoporphyrin <=> Heme + 2 H+  (cytosol)

501. Gly-Cys aminopeptidase, EC 3.4.11.2
   H2O + Gly-Cys => Glycine + L-Cysteine  (cytosol)

502. Gly-Leu aminopeptidase, EC 3.4.11.2
   H2O + Gly-Leu => Glycine + L-Leucine  (cytosol)

503. Gly-Phe aminopeptidase, EC 3.4.11.2
   H2O + Gly-Phe => Glycine + L-Phenylalanine  (cytosol)

504. Gly-Try aminopeptidase, EC 3.4.11.2
   H2O + Gly-Tyr => Glycine + L-Tyrosine  (cytosol)

505. 3-Hydroxybutyryl-CoA-hydratase
   H2O + Crotonyl-CoA <=> 3-Hydroxybutyryl-CoA  (cytosol)

506. 3-Hydroxybutyryl-CoA-reductase
   NAD + 3-Hydroxybutyryl-CoA <=> NADH + H+ + Acetoacetyl-CoA  (cytosol)

507. ferredoxin-NADP reductase, EC 1.18.1.2
   NADP + H+ + ferrodoxin (reduced form 4:2) <=> NADPH + ferrodoxin (oxidized form 4:2)  (cytosol)

508. Peptidoglycan subunit synthesis
   2 Undecaprenyl-diphospho-N-acetylmuramoyl--N-acetylglucosamine-L-ala-D-glu-meso-2-6-diaminopimeloyl-D-ala-D-ala => 2 H+ + 2 Bactoprenyl diphosphate + two linked disacharide pentapeptide murein units (uncrosslinked, middle of chain)  (cytosol)

509. [enzyme]-S-sulfanylcysteine:tRNA-uridine sulfurtransferase(ATP-hydrolysing), EC 2.8.1.4
   ATP + tRNA uridine + C15812 <=> PPi + AMP + C15811 + tRNA containing s2U  (cytosol)

510. ATP:[protein]-L-tyrosine O-phosphotransferase (receptor-type), EC 2.7.10.1, 2.7.10.2, 2.7.12.1, 2.7.12.2
   ATP + Protein tyrosine => ADP + Protein tyrosine phosphate  (cytosol)

511. Protein-tyrosine-phosphate phosphohydrolase, EC 3.1.3.48
   H2O + Protein tyrosine phosphate => Phosphate + H+ + Protein tyrosine  (cytosol)

512. Dolichyl-phosphate-D-mannose:protein O-D-mannosyltransferase, EC 2.4.1.109
   Dolichyl phosphate + O-D-Mannosylprotein => H+ + Protein + Dolichyl phosphate D-mannose  (cytosol)

513. Dolichyl-phosphate-D-mannose:protein O-D-mannosyltransferase, EC 2.4.1.109
   Protein serine + Dolichyl phosphate D-mannose <=> Dolichyl phosphate + O-D-Mannosylprotein  (cytosol)